# Phosphatidylcholine Biosynthesis PC(14:1(9Z)/22:2(13Z,16Z)) (SMP0014267, PW015138)

Organism: Homo sapiens
Category: Metabolite Pathway / Metabolic

## Description
Phosphatidylcholines (PC) are a class of phospholipids that incorporate a phosphocholine headgroup into a diacylglycerol backbone. They are the most abundant phospholipid in eukaryotic cell membranes and has both structural and signalling roles. In eukaryotes, there exist two phosphatidylcholine biosynthesis pathways: the Kennedy pathway and the methylation pathway. The Kennedy pathway begins with the direct phosphorylation of free choline into phosphocholine followed by conversion into CDP-choline and subsequently phosphatidylcholine. It is the major synthesis route in animals. The methylation pathway involves the 3 successive methylations of phosphatidylethanolamine to form phosphatidylcholine. The first reaction of the Kennedy pathway involves the cytosol-localized enzyme choline/ethanolamine kinase catalyzing the conversion of choline into phosphocholine. Second, choline-phosphate cytidylyltransferase, localized to the endoplasmic reticulum membrane, catalyzes the conversion of phosphocholine to CDP-choline. Last, choline/ethanolaminephosphotransferase catalyzes phosphatidylcholine biosynthesis from CDP-choline. It requires either magnesium or manganese ions as cofactors. A parallel Kennedy pathway forms phosphatidylethanolamine from ethanolamine - the only difference being a different enzyme, ethanolamine-phosphate cytidylyltransferase, catalyzing the second step. Phosphatidylethanolamine is also synthesized from phosphatidylserine in the mitochondrial membrane by phosphatidylserine decarboxylase. Phosphatidylethanolamine funnels into the methylation pathway in which phosphatidylethanolamine N-methyltransferase (PEMT) then catalyzes three sequential N-methylation steps to convert phosphatidylethanolamine to phosphatidylcholine. PEMT uses S-adenosyl-L-methionine as a methyl donor.

## Reactions and transport
1. PS(14:1(9Z)/22:2(13Z,16Z)) => Carbon dioxide + PE(14:1(9Z)/22:2(13Z,16Z)); enzyme: Phosphatidylserine decarboxylase proenzyme (PISD)
2. PE(14:1(9Z)/22:2(13Z,16Z)) + S-Adenosylmethionine => S-Adenosylhomocysteine + PE-NMe(14:1(9Z)/22:2(13Z,16Z)); enzyme: Phosphatidylethanolamine N-methyltransferase (PEMT)
3. PE-NMe(14:1(9Z)/22:2(13Z,16Z)) + S-Adenosylmethionine => PE-NMe2(14:1(9Z)/22:2(13Z,16Z)) + S-Adenosylhomocysteine; enzyme: Phosphatidylethanolamine N-methyltransferase (PEMT); EC 2.1.1.71
4. PE-NMe2(14:1(9Z)/22:2(13Z,16Z)) + S-Adenosylmethionine => PC(14:1(9Z)/22:2(13Z,16Z)) + S-Adenosylhomocysteine; enzyme: Phosphatidylethanolamine N-methyltransferase (PEMT); EC 2.1.1.71
5. Ethanolamine + Adenosine triphosphate => Adenosine diphosphate + Hydrogen Ion + O-Phosphoethanolamine; enzyme: Choline kinase alpha (CHKA); EC 2.7.1.82
6. Cytidine triphosphate + O-Phosphoethanolamine => CDP-Ethanolamine + Pyrophosphate; enzyme: Ethanolamine-phosphate cytidylyltransferase (PCYT2); EC 2.7.7.14
7. CDP-Ethanolamine + DG(14:1(9Z)/22:2(13Z,16Z)/0:0) => Cytidine monophosphate + PE(14:1(9Z)/22:2(13Z,16Z)); enzyme: Choline/ethanolaminephosphotransferase 1 (CEPT1)
8. Choline + Adenosine triphosphate => Adenosine diphosphate + Phosphorylcholine; enzyme: Choline kinase alpha (CHKA)
9. Cytidine triphosphate + Phosphorylcholine => CDP-Choline + Pyrophosphate; enzyme: Choline-phosphate cytidylyltransferase A (PCYT1A); EC 2.7.7.15
10. DG(14:1(9Z)/22:2(13Z,16Z)/0:0) + CDP-Choline => Cytidine monophosphate + PC(14:1(9Z)/22:2(13Z,16Z)) + Hydrogen Ion; enzyme: Choline/ethanolaminephosphotransferase 1 (CEPT1)

## Proteins
Phosphatidylethanolamine N-methyltransferase (PEMT, Q9UBM1); Phosphatidylserine decarboxylase proenzyme (PISD, Q9UG56); Ethanolamine-phosphate cytidylyltransferase (PCYT2, Q99447); Choline/ethanolaminephosphotransferase 1 (CEPT1, Q9Y6K0); Choline kinase alpha (CHKA, P35790); Choline-phosphate cytidylyltransferase A (PCYT1A, P49585)

## Metabolites
Adenosine diphosphate; Adenosine triphosphate; CDP-Choline; CDP-Ethanolamine; Carbon dioxide; Choline; Cytidine monophosphate; Cytidine triphosphate; DG(14:1(9Z)/22:2(13Z,16Z)/0:0); Ethanolamine; Hydrogen Ion; O-Phosphoethanolamine; PC(14:1(9Z)/22:2(13Z,16Z)); PE(14:1(9Z)/22:2(13Z,16Z)); PE-NMe(14:1(9Z)/22:2(13Z,16Z)); PE-NMe2(14:1(9Z)/22:2(13Z,16Z)); PS(14:1(9Z)/22:2(13Z,16Z)); Phosphorylcholine; Pyrophosphate; S-Adenosylhomocysteine; S-Adenosylmethionine

## References
PMID 19915674, PMID 22791820, PMID 10893425, PMID 24387990, PMID 24387991, PMID 7918629, PMID 9083101, PMID 14702039